Pentose phosphate pathway in Gardnerella vaginalis
Subsystem of 2702.328 (emmamglass/bacterialvaginosis_interactions), a genome-scale metabolic model of Gardnerella vaginalis. It holds 16 reactions and 23 genes.
The model file names no subsystems; reactions are grouped by the subsystem or pathway that their identifiers have in BiGG, VMH, KEGG or MetaCyc, so a group may be only a fragment of its pathway.
Gene identifiers with a prefix, such as stur:STURON_00823, appear to be sequence matches in KEGG and can belong to other species.

1. Phosphoglucomutase (rxn34262_c), EC 5.4.2.2, 5.4.2.7
   Ribose 1-phosphate <=> alpha-D-Ribose 5-phosphate  (cytosol)
   Genes: stur:STURON_00823 or gvh:HMPREF9231_1168 or jaz:YQ44_22100

2. Transketolase (rxn34273_c), EC 2.2.1.1
   D-Xylulose5-phosphate + alpha-D-Ribose 5-phosphate <=> Glyceraldehyde3-phosphate + Sedoheptulose7-phosphate  (cytosol)
   Genes: gvh:HMPREF9231_0780 or apv:Apar_0129

3. D-Fructose 6-phosphate:D-glyceraldehyde-3-phosphate glycolaldehyde transferase (rxn27536_c), EC 2.2.1.1
   D-Xylulose5-phosphate + D-Erythrose4-phosphate <=> Glyceraldehyde3-phosphate + 6-O-phosphonato-beta-D-fructofuranose  (cytosol)
   Genes: gvh:HMPREF9231_0780 or apv:Apar_0129

4. Transaldolase (rxn33318_c), EC 2.2.1.2
   Glyceraldehyde3-phosphate + Sedoheptulose7-phosphate <=> D-fructose-6-phosphate + D-Erythrose4-phosphate  (cytosol)
   Genes: gvg:HMPREF0421_20790

5. 2-Deoxy-D-Ribose-5-Phosphate Acetaldehyde-Lyase (D-Glyceraldehyde-3-Phosphate-Forming) (rxn00784_c), EC 4.1.2.4
   deoxyribose-5-phosphate <=> Acetaldehyde + Glyceraldehyde3-phosphate  (cytosol)
   Genes: gvh:HMPREF9231_0152

6. 6-phosphoglucose dehydrogenase (rxn38115_c), EC 1.1.1.49
   NADP + beta-D-Glucose 6-phosphate <=> NADPH + H+ + 6-phospho-D-glucono-1-5-lactone  (cytosol)
   Genes: gvg:HMPREF0421_21326

7. 6-Phosphogluconolactonase (rxn19018_c), EC 3.1.1.31
   6-phospho-D-glucono-1-5-lactone + H2O <=> 6-Phospho-D-gluconate + H+  (cytosol)
   Genes: gvh:HMPREF9231_0193

8. Phosphogluconate Dehydrogenase (Decarboxylating) (rxn38009_c), EC 1.1.1.351, 1.1.1.44
   NADP + 6-Phospho-D-gluconate <=> NADPH + CO2 + D-Ribulose5-phosphate  (cytosol)
   Genes: gvh:HMPREF9231_0192 or snu:SPNA45_01674 or gvg:HMPREF0421_20299

9. Erythrose-4-Phosphate Epimerase (rxn28146_c), EC 5.1.3.1
   D-Ribulose5-phosphate <=> D-Xylulose5-phosphate  (cytosol)
   Genes: gvh:HMPREF9231_0758

10. D-Xylulose 5-Phosphate D-Glyceraldehyde-3-Phosphate-Lyase (Adding Phosphate; Acetyl-Phosphate-Forming) (rxn01187_c), EC 4.1.2.22, 4.1.2.9
   Phosphate + D-Xylulose5-phosphate => H2O + Glyceraldehyde3-phosphate + Acetylphosphate  (cytosol)
   Genes: gvg:HMPREF0421_20576

11. 5-phosphoribose isomerase (rxn38284_c), EC 5.3.1.6
   ribose-5-phosphate <=> D-Ribulose5-phosphate  (cytosol)
   Genes: gvh:HMPREF9231_1170

12. Gluconokinase (rxn34226_c), EC 2.7.1.12
   GLCN + ATP <=> ADP + H+ + 6-Phospho-D-gluconate  (cytosol)
   Genes: gvg:HMPREF0421_20297

13. Ribokinase (rxn33469_c), EC 2.7.1.15
   ATP + D-Ribose <=> ADP + H+ + ribose-5-phosphate  (cytosol)
   Genes: gvh:HMPREF9231_0149 or phau:PH4a_17015 or mbj:KQ51_01759 or gvg:HMPREF0421_20202 or gvg:HMPREF0421_21161

14. 5-phosphoribose pyrophosphorylase (rxn38273_c), EC 2.7.6.1
   ATP + ribose-5-phosphate <=> AMP + H+ + PRPP  (cytosol)
   Genes: gvh:HMPREF9231_0708 or gvg:HMPREF0421_21160

15. 2-Deoxy-D-ribose 1-phosphate 1,5-phosphomutase (rxn01986_c), EC 5.4.2.7
   deoxyribose-1-phosphate <=> deoxyribose-5-phosphate  (cytosol)
   Genes: jaz:YQ44_22100

16. Deoxyribokinase (rxn01987_c), EC 2.7.1.15
   deoxyribose-5-phosphate + ADP + H+ <=> Thyminose + ATP  (cytosol)
   Genes: gvh:HMPREF9231_0149 or phau:PH4a_17015 or mbj:KQ51_01759 or gvg:HMPREF0421_20202 or gvg:HMPREF0421_21161

Genes: stur:STURON_00823, gvh:HMPREF9231_1168, jaz:YQ44_22100, gvh:HMPREF9231_0193, gvh:HMPREF9231_0758, gvg:HMPREF0421_21326, gvh:HMPREF9231_0780, apv:Apar_0129, gvh:HMPREF9231_0192, snu:SPNA45_01674, gvg:HMPREF0421_20299, gvh:HMPREF9231_0149, phau:PH4a_17015, mbj:KQ51_01759, gvg:HMPREF0421_20202, gvg:HMPREF0421_21161, gvh:HMPREF9231_1170, gvh:HMPREF9231_0708, gvg:HMPREF0421_21160, gvg:HMPREF0421_20790, gvh:HMPREF9231_0152, gvg:HMPREF0421_20297, gvg:HMPREF0421_20576